AGORA2 Enterococcus faecalis B594: genome-scale metabolic model of Enterococcus faecalis B594 (version 2.01)
AGORA2 reconstructs the metabolism of human-associated microbes: drafts from KBase/ModelSEED refined with the DEMETER pipeline (Heinken et al. 2023, PMID 36658342).

The model has 1233 reactions, 1065 metabolites and 785 genes. Metabolites by compartment: cytosol 900, extracellular space 165.

Subsystems (reactions, genes):
- Exchange/demand reaction: 180, 125
- Transport, extracellular: 174, 180
- Glycerophospholipid metabolism: 155, 21
- Fatty acid synthesis: 109, 6
- Nucleotide interconversion: 71, 37
- Cell wall biosynthesis: 64, 29
- Glycolysis/gluconeogenesis: 30, 36
- Ubiquinone and other terpenoid-quinone biosynthesis: 24, 11
- Folate metabolism: 22, 17
- Pyrimidine synthesis: 22, 15
- Pentose phosphate pathway: 20, 16
- Peptide metabolism: 18, 2
- Pyruvate metabolism: 17, 23
- Pyrimidine catabolism: 16, 12
- Valine, leucine, and isoleucine metabolism: 14, 7
- Arginine and proline metabolism: 14, 19
- Purine catabolism: 12, 12
- Aminosugar metabolism: 12, 16
- Terpenoid backbone biosynthesis: 12, 6
- Vitamin B12 metabolism: 11, 1
- CoA synthesis: 11, 12
- Purine synthesis: 11, 12
- Methionine and cysteine metabolism: 11, 16
- Reactions with no subsystem: 11, 10
- Phenylalanine metabolism: 11, 14
- Fructose and mannose metabolism: 11, 9
- NAD metabolism: 11, 9
- Glycine, serine, alanine, and threonine metabolism: 10, 8
- Starch and sucrose metabolism: 10, 12
- Thiamine metabolism: 9, 10
- Galactose metabolism: 8, 13
- Lysine metabolism: 7, 6
- Pentose and glucuronate interconversions: 7, 9
- Heme synthesis: 7, 2
- Alanine and aspartate metabolism: 6, 7
- Glutamate metabolism: 6, 6
- Drug metabolism: 6, 7
- Vitamin B2 metabolism: 6, 7
- Tyrosine metabolism: 5, 6
- Squalene and cholesterol synthesis: 5, 5
- Propanoate metabolism: 4, 4
- Nucleotide salvage pathway: 4, 4
- Glutathione metabolism: 4, 4
- Citric acid cycle: 4, 6
- Cholesterol metabolism: 4, 5
- Urea cycle: 4, 1
- Fatty acid oxidation: 3, 5
- Butanoate metabolism: 3, 2
- Plant polysaccharide degradation: 3, 0
- Inositol phosphate metabolism: 3, 1
- Glyoxylate and dicarboxylate metabolism: 3, 2
- ROS detoxification: 3, 3
- Benzoate degradation: 2, 2
- Vitamin B6 metabolism: 2, 1
- Nucleotide sugar metabolism: 2, 3
- tRNA Charging: 2, 1
- Selenoamino acid metabolism: 2, 2
- Unassigned: 2, 5
- Aminobenzoate degradation: 1, 1
- Ascorbate and aldarate metabolism: 1, 1
- Beta-alanine metabolism: 1, 1
- Biotin metabolism: 1, 3
- Heparan sulfate degradation: 1, 3
- Tetrahydrobiopterin metabolism: 1, 1
- Miscellaneous: 1, 0
- Biosynthesis of siderophore group nonribosomal peptides: 1, 1
- Oxidative phosphorylation: 1, 1
- Lipoate metabolism: 1, 2
- Lipopolysaccharide biosynthesis: 1, 1
- Others: 1, 1
- Sulfur metabolism: 1, 2